2014_05_23_models_and_deads (marichards/methanococcus): Purine metabolism
Organism: an organism or community that the file does not name
31 reactions and 24 genes.
The model file names no subsystems; reactions are grouped by the subsystem or pathway that their identifiers have in BiGG, VMH, KEGG or MetaCyc, so a group may be only a fragment of its pathway.

1. Ribonucleotide reductase: ATP, EC 1.17.4.2
   Reduced thioredoxin + ATP → Oxidized thioredoxin + H2O + dATP  (cytosol)
   Genes: mmp0227

2. ATP:nucleoside-diphosphate phosphatransferase, EC 2.7.4.6
   ATP + dADP ⇌ ADP + dATP  (cytosol)
   Genes: mmp0283

3. ATP:inosine 5'-phosphotransferase, EC 2.7.1.73
   ATP + Inosine ⇌ ADP + IMP  (cytosol)
   Genes: mmp0418

4. IMP 1,2-hydrolase (decyclizing), EC 2.1.2.3, 3.5.4.10
   H2O + IMP ⇌ FAICAR  (cytosol)
   Genes: mmp1373 or mmp1310

5. IMP:NAD+ oxidoreductase, EC 1.1.1.205
   H2O + NAD + IMP ⇌ H + NADH + XMP  (cytosol)
   Genes: mmp0133

6. Xanthosine-5'-phosphate:L-glutamine amido-ligase (AMP-forming), EC 6.3.5.2
   H2O + ATP + L-Glutamine + XMP → H + PPi + L-Glutamate + AMP + GMP  (cytosol)
   Genes: mmp894 and mmp1445

7. ATP:inosine 5'-phosphotransferase, EC 2.7.1.73
   ATP + Guanosine ⇌ ADP + GMP  (cytosol)
   Genes: mmp0418

8. IMP:L-aspartate ligase (GDP-forming), EC 6.3.4.4
   L-Aspartate + GTP + IMP → 2 H + Phosphate + Adenylosuccinate + GDP  (cytosol)
   Genes: mmp1432

9. N6-(1,2-Dicarboxyethyl)AMP AMP-lyase, EC 4.3.2.2
   Adenylosuccinate ⇌ Fumarate + AMP  (cytosol)
   Genes: mmp0971

10. 1-(5'-Phosphoribosyl)-5-amino-4-(N-succinocarboxamide)-imidazole, EC 4.3.2.2
   SAICAR ⇌ Fumarate + AICAR  (cytosol)
   Genes: mmp0971

11. 10-Formyltetrahydrofolate:5'-phosphoribosyl-5-amino-4-, EC 2.1.2.3
   AICAR + 10-Formyltetrahydrofolate → FAICAR + Tetrahydrofolate  (cytosol)

12. 10-Formyltetrahydrofolate:5'-phosphoribosylglycinamide, EC 2.1.2.2
   H + N-Formyl-GAR + Tetrahydrofolate → GAR + 10-Formyltetrahydrofolate  (cytosol)
   Genes: mmp0178 or mmp0179

13. 1-(5-Phosphoribosyl)-5-amino-4-carboxyimidazole:L-aspartate ligase, EC 6.3.2.6
   5'-Phosphoribosyl-4-carboxy-5-aminoimidazole + ATP + L-Aspartate → 2 H + Phosphate + ADP + SAICAR  (cytosol)
   Genes: mmp0540

14. 5'-Phosphoribosylformylglycinamide:L-glutamine amido-ligase, EC 6.3.5.3
   H2O + ATP + L-Glutamine + N-Formyl-GAR → H + Phosphate + ADP + 5'-Phosphoribosylformylglycinamidine + L-Glutamate  (cytosol)
   Genes: mmp0178 and (mmp0179 or mmp0882) and mmp0179

15. 2-(Formamido)-N1-(5-phosphoribosyl)acetamidine cyclo-ligase, EC 6.3.3.1
   ATP + 5'-Phosphoribosylformylglycinamidine ⇌ H + Phosphate + ADP + AIR  (cytosol)
   Genes: mmp1254 or mmp0882

16. ADPribose ribophosphohydrolase, EC 3.6.1.-, 3.6.1.13, 3.6.1.21
   H2O + ADPribose → ribose-5-phosphate + AMP  (cytosol)
   Genes: mmp0339

17. 5'-Inosinate phosphoribohydrolase, EC 3.2.2.12
   ribose-5-phosphate + HYXN → H2O + IMP  (cytosol)

18. ATP:nucleoside-diphosphate phosphatransferase, EC 2.7.4.6
   ATP + IDP ⇌ ADP + ITP  (cytosol)
   Genes: mmp0283

19. Ribonucleotide reductase: GTP, EC 1.17.4.2
   Reduced thioredoxin + GTP → Oxidized thioredoxin + H2O + dGTP  (cytosol)
   Genes: mmp0227

20. ATP:nucleoside-diphosphate phosphatransferase, EC 2.7.4.6
   ATP + dGDP ⇌ ADP + dGTP  (cytosol)
   Genes: mmp0283

21. 5-Phosphoribosylamine:pyrophosphate phosphoribosyltransferase, EC 2.4.2.14
   H2O + L-Glutamine + PRPP → PPi + L-Glutamate + 5-Phosphoribosylamine  (cytosol)
   Genes: mmp1146

22. 5-Phospho-D-ribosylamine:glycine ligase (ADP-forming), EC 6.3.4.13
   ATP + Glycine + 5-Phosphoribosylamine → H + Phosphate + ADP + GAR  (cytosol)
   Genes: mmp0392

23. 1-(5-Phospho-D-ribosyl)-5-amino-4-imidazolecarboxylate carboxy-lyase, EC 4.1.1.21
   H + 5'-Phosphoribosyl-4-carboxy-5-aminoimidazole → CO2 + AIR  (cytosol)
   Genes: mmp0282

24. AMP:pyrophosphate phosphoribosyltransferase, EC 2.4.2.7, 2.4.2.8
   Adenine + PRPP → PPi + AMP  (cytosol)
   Genes: mmp0660 or mmp0145

25. ATP pyrophosphate-lyase (cyclizing), EC 4.6.1.1
   ATP → PPi + cAMP  (cytosol)
   Genes: mmp1064 or mmp1120

26. ATP:nucleoside-diphosphate phosphatransferase, EC 2.7.4.6
   ATP + GDP ⇌ ADP + GTP  (cytosol)
   Genes: mmp0283

27. ATP phosphohydrolase (protein-secreting), EC 3.6.1.15, 3.6.1.3, 3.6.1.5
   H2O + ATP → H + Phosphate + ADP  (cytosol)

28. rxn04457
   H + 5-Hydroxy-2-oxo-4-ureido-2_5-dihydro-1H-imidazole-5-carboxylate → CO2 + R-Allantoin  (cytosol)

29. rxn04456, EC 4.1.1.-
   H + 5-Hydroxy-2-oxo-4-ureido-2_5-dihydro-1H-imidazole-5-carboxylate → CO2 + Allantoin  (cytosol)

30. ATP:sulfate adenylyltransferase, EC 2.7.7.4
   H + ATP + Sulfate → PPi + APS  (cytosol)
   Genes: mmp0941

31. ATP:adenosine 5'-phosphotransferase, EC 2.7.1.20, 2.7.1.74
   ATP + Adenosine → ADP + AMP  (cytosol)
   Genes: mmp0418